Inorganic Ion Transport and Metabolism in an organism or community that the file does not name
Subsystem of bin_31_metaspades (gzampieri/coco_paper), a genome-scale metabolic model of an organism or community that the file does not name. It holds 28 reactions and 19 genes.
The model file names no subsystems; reactions are grouped by the subsystem or pathway that their identifiers have in BiGG, VMH, KEGG or MetaCyc, so a group may be only a fragment of its pathway.

reaction | equation | compartment | EC | gene rule | PMID
CLt3_2pp: Chloride transport out via proton antiport (2:1) (periplasm) | H+ [cytosol] + 2 Chloride [periplasm] => 2 Chloride [cytosol] + H+ [periplasm] | several | - | - | -
CU2tpp: Copper transport in via permease (no H+) | Cu2+ [periplasm] => Cu2+ [cytosol] | several | - | bin_31_metaspades__202_4 or bin_31_metaspades__218_1 | -
FE2abcpp: Iron (II) transport via ABC system (periplasm) | ATP [cytosol] + H2O [cytosol] + Fe2+ [periplasm] => ADP [cytosol] + Fe2+ [cytosol] + H+ [cytosol] + Phosphate [cytosol] | several | - | bin_31_metaspades__6_44 | -
FE2tpp: Iron (+2) transport in via permease (no H+) | Fe2+ [periplasm] => Fe2+ [cytosol] | several | - | bin_31_metaspades__202_4 or bin_31_metaspades__218_1 | -
FEENTERabcpp: Fe-enterobactin transport via ABC system (periplasm) | ATP [cytosol] + H2O [cytosol] + Fe-enterobactin [periplasm] => ADP [cytosol] + Fe-enterobactin [cytosol] + H+ [cytosol] + Phosphate [cytosol] | several | 3.6.3.34 | - | -
FEENTERR1: Fe-enterobactin reduction (Fe(III)-unloading) | Flavin adenine dinucleotide reduced + 2 Fe-enterobactin => 2 Enterochelin + Flavin adenine dinucleotide oxidized + 2 Fe2+ + 2 H+ | cytosol | - | - | -
FEENTERtex: Enterochelin transport (secretion periplasm) | Enterochelin [periplasm] + H+ [periplasm] => H+ [cytosol] + Enterochelin [extracellular space] | several | - | - | -
MG2uabcpp: Magnesium (Mg+2) ABC transporter (ubtake, periplasm) | ATP [cytosol] + H2O [cytosol] + Magnesium [periplasm] => ADP [cytosol] + H+ [cytosol] + Magnesium [cytosol] + Phosphate [cytosol] | several | 3.6.3.2 | bin_31_metaspades__11_25 or bin_31_metaspades__9_15 | -
NH4tpp: Ammonia reversible transport (periplasm) | Ammonium [periplasm] <=> Ammonium [cytosol] | several | - | none (spontaneous) | -
NO2t2rpp: Nitrite transport in via proton symport, reversible (periplasm) | H+ [periplasm] + Nitrite [periplasm] <=> H+ [cytosol] + Nitrite [cytosol] | several | - | - | -
SALCHS4FEabcpp: Salmochelin S4 Fe III transport via ABC system periplasm | ATP [cytosol] + H2O [cytosol] + Salmochelin-S4-Fe-III [periplasm] => ADP [cytosol] + H+ [cytosol] + Phosphate [cytosol] + Salmochelin-S4-Fe-III [cytosol] | several | - | bin_31_metaspades__44_3 and bin_31_metaspades__44_6 | -
SALCHS4FER1: Salmochelin S4 Fe III reduction Fe III unloading | Flavin adenine dinucleotide reduced + 2 Salmochelin-S4-Fe-III => Flavin adenine dinucleotide oxidized + 2 Fe2+ + 2 H+ + 2 Salmochelin-S4 | cytosol | - | - | -
SALCHS4tex: Salmochelin S4 transport secretion periplasm | H+ [periplasm] + Salmochelin-S4 [periplasm] => H+ [cytosol] + Salmochelin-S4 [extracellular space] | several | - | - | -
SULabcpp: Sulfate transport via ABC system (periplasm) | ATP [cytosol] + H2O [cytosol] + Sulfate [periplasm] => ADP [cytosol] + H+ [cytosol] + Phosphate [cytosol] + Sulfate [cytosol] | several | 3.6.3.25 | bin_31_metaspades__230_1 or bin_31_metaspades__32_14 or bin_31_metaspades__52_9 | -
TSULabcpp: Thiosulfate transport via ABC system (periplasm) | ATP [cytosol] + H2O [cytosol] + Thiosulfate [periplasm] => ADP [cytosol] + H+ [cytosol] + Phosphate [cytosol] + Thiosulfate [cytosol] | several | 3.6.3.25 | bin_31_metaspades__32_14 or bin_31_metaspades__52_9 | -
CD2t3pp: Cadmium (Cd+2) transport out via proton antiport (periplasm) | Cadmium [cytosol] + H+ [periplasm] => H+ [cytosol] + Cadmium [periplasm] | several | - | bin_31_metaspades__24_22 | -
CD2tpp: Cadmium (+2) transport in via permease (no H+) | Cadmium [periplasm] => Cadmium [cytosol] | several | - | bin_31_metaspades__202_4 or bin_31_metaspades__218_1 | -
Cobalt2abcppI: Cobalt II transport via ABC system periplasm I | ATP [cytosol] + H2O [cytosol] + Co2+ [periplasm] => ADP [cytosol] + Co2+ [cytosol] + H+ [cytosol] + Phosphate [cytosol] | several | - | bin_31_metaspades__14_40 or bin_31_metaspades__37_1 | -
COBALT2t3pp: Cobalt (Co+2) transport out via proton antiport (periplasm) | Co2+ [cytosol] + H+ [periplasm] => H+ [cytosol] + Co2+ [periplasm] | several | - | bin_31_metaspades__24_22 | -
COBALT2tpp: Cobalt transport in via permease (no H+) | Co2+ [periplasm] => Co2+ [cytosol] | several | - | bin_31_metaspades__202_4 or bin_31_metaspades__218_1 | -
MN2t3pp: Manganese (Mn+2) transport out via proton antiport (periplasm) | Mn2+ [cytosol] + H+ [periplasm] => H+ [cytosol] + Mn2+ [periplasm] | several | - | bin_31_metaspades__24_22 | -
MN2tpp: Manganese transport in via permease (no H+) | Mn2+ [periplasm] => Mn2+ [cytosol] | several | - | bin_31_metaspades__202_4 or bin_31_metaspades__218_1 | -
MNabc_1: Manganese Mn2 transport via ABC system periplasm | ATP [cytosol] + H2O [cytosol] + Mn2+ [periplasm] => ADP [cytosol] + H+ [cytosol] + Mn2+ [cytosol] + Phosphate [cytosol] | several | 3.6.3.35 | bin_31_metaspades__37_1 and bin_31_metaspades__7_47 | -
NI2t3pp: Nickle (Ni+2) transport out via proton antiport (periplasm) | Nickel [cytosol] + H+ [periplasm] => H+ [cytosol] + Nickel [periplasm] | several | - | bin_31_metaspades__24_22 | -
NI2uabcpp: Nickel transport via ABC system (uptake, periplasm) | ATP [cytosol] + H2O [cytosol] + Nickel [periplasm] => ADP [cytosol] + H+ [cytosol] + Nickel [cytosol] + Phosphate [cytosol] | several | 3.6.3.24 | bin_31_metaspades__102_7 or bin_31_metaspades__37_1 | -
ZN2t3pp: Zinc (Zn+2) transport out via proton antiport (periplasm) | Zinc [cytosol] + H+ [periplasm] => H+ [cytosol] + Zinc [periplasm] | several | - | bin_31_metaspades__24_22 | -
ZN2tpp: Zinc transport in via permease (no H+) | Zinc [periplasm] => Zinc [cytosol] | several | - | bin_31_metaspades__202_4 or bin_31_metaspades__218_1 | -
ZNabcpp: Zinc (Zn+2) transport via ABC system (periplasm) | ATP [cytosol] + H2O [cytosol] + Zinc [periplasm] => ADP [cytosol] + H+ [cytosol] + Phosphate [cytosol] + Zinc [cytosol] | several | 3.6.3.5 | bin_31_metaspades__1_100 or (bin_31_metaspades__1_100 and bin_31_metaspades__7_47) or (bin_31_metaspades__37_1 and bin_31_metaspades__7_47) or (bin_31_metaspades__159_2 and bin_31_metaspades__159_3 and bin_31_metaspades__241_1) | -

Genes: bin_31_metaspades__24_22, bin_31_metaspades__202_4, bin_31_metaspades__218_1, bin_31_metaspades__14_40, bin_31_metaspades__37_1, bin_31_metaspades__6_44, bin_31_metaspades__11_25, bin_31_metaspades__9_15, bin_31_metaspades__7_47, bin_31_metaspades__102_7, bin_31_metaspades__44_3, bin_31_metaspades__44_6, bin_31_metaspades__230_1, bin_31_metaspades__32_14, bin_31_metaspades__52_9, bin_31_metaspades__1_100, bin_31_metaspades__159_2, bin_31_metaspades__159_3, bin_31_metaspades__241_1